ecModel_batch (SysBioChalmers/workshops): Glycosylphosphatidylinositol (GPI)-anchor biosynthesis
Organism: Saccharomyces cerevisiae S288C
18 reactions and 9 genes.

1. acylation of GPI inositol at 2 position, GPI-anchor assembly, step 3 (No1)
   6-(alpha-D-glucosaminyl)-1-phosphatidyl-1D-myo-inositol [endoplasmic reticulum] + palmitoyl-CoA [endoplasmic reticulum] + 0.0017361 prot_P47026 [cytoplasm] -> 6-(alpha-D-glucosaminyl)-O-acyl-1-phosphatidyl-1D-myo-inositol [endoplasmic reticulum] + CoA [endoplasmic reticulum]
   Genes: GWT1

2. GPI-anchor assembly, step 5 (No1)
   6-(alpha-D-glucosaminyl)-O-acyl-1-phosphatidyl-1D-myo-inositol [endoplasmic reticulum] + dolichyl D-mannosyl phosphate [endoplasmic reticulum] + 3.9179e-06 prot_P25580 [cytoplasm] + 3.9179e-06 prot_P47088 [cytoplasm] -> 6-O-[alpha-D-mannosyl-(1->4)-alpha-D-glucosaminyl]-O-acyl-1-phosphatidyl-1D-myo-inositol [endoplasmic reticulum] + dolichyl phosphate [endoplasmic reticulum]
   Genes: PBN1 and GPI14

3. GPI-anchor assembly, step 6 (No1)
   6-O-[alpha-D-mannosyl-(1->4)-alpha-D-glucosaminyl]-O-acyl-1-phosphatidyl-1D-myo-inositol [endoplasmic reticulum] + phosphatidylethanolamine backbone [endoplasmic reticulum] + 2.8144e-07 prot_P36051 [cytoplasm] -> 6-O-{2-O-[(2-aminoethyl)phosphoryl]-alpha-D-mannosyl-(1->4)-alpha-D-glucosaminyl}-O-acyl-1-phosphatidyl-1D-myo-inositol [endoplasmic reticulum]
   Genes: MCD4

4. GPI-anchor assembly, step 7 (No1)
   6-O-{2-O-[(2-aminoethyl)phosphoryl]-alpha-D-mannosyl-(1->4)-alpha-D-glucosaminyl}-O-acyl-1-phosphatidyl-1D-myo-inositol [endoplasmic reticulum] + dolichyl D-mannosyl phosphate [endoplasmic reticulum] + 3.9179e-06 prot_P38211 [cytoplasm] -> 6-O-{alpha-D-mannosyl-(1->6)-2-O-[(2-aminoethyl)phosphoryl]-alpha-D-mannosyl-(1->4)-alpha-D-glucosaminyl}-O-acyl-1-phosphatidyl-1D-myo-inositol [endoplasmic reticulum] + dolichyl phosphate [endoplasmic reticulum]
   Genes: GPI18

5. GPI-anchor assembly, step 8 (No1)
   6-O-{alpha-D-mannosyl-(1->6)-2-O-[(2-aminoethyl)phosphoryl]-alpha-D-mannosyl-(1->4)-alpha-D-glucosaminyl}-O-acyl-1-phosphatidyl-1D-myo-inositol [endoplasmic reticulum] + dolichyl D-mannosyl phosphate [endoplasmic reticulum] + 3.9179e-06 prot_P30777 [cytoplasm] -> 6-O-{alpha-D-mannosyl-(1->2)-alpha-D-mannosyl-(1->6)-2-O-[(2-aminoethyl)phosphoryl]-alpha-D-mannosyl-(1->4)-alpha-D-glucosaminyl}-O-acyl-1-phosphatidyl-1D-myo-inositol [endoplasmic reticulum]
   Genes: GPI10

6. GPI-anchor assembly, step 9 (arm)
   6-O-{alpha-D-mannosyl-(1->2)-alpha-D-mannosyl-(1->6)-2-O-[(2-aminoethyl)phosphoryl]-alpha-D-mannosyl-(1->4)-alpha-D-glucosaminyl}-O-acyl-1-phosphatidyl-1D-myo-inositol + phosphatidylethanolamine backbone -> pmet_r_0523  (endoplasmic reticulum)
   Genes: GPI11 or GPI13

7. GPI-anchor assembly, step 9 (No1)
   pmet_r_0523 [endoplasmic reticulum] + 2.8144e-07 prot_Q06636 [cytoplasm] -> 6-[6-(2-aminoethylphosphoryl)-alpha-mannosyl-(1->6)-2-(2-aminoethylphosphoryl)-alpha-mannosyl-(1->6)-alpha-2-(2-aminoethylphosphoryl)mannosyl-(1->4)-alpha-glucosaminyl]-O-acyl-1-phosphatidyl-1D-myo-inositol [endoplasmic reticulum] + diglyceride backbone [endoplasmic reticulum]
   Genes: GPI11

8. GPI-anchor assembly, step 9 (reversible) (arm)
   6-[6-(2-aminoethylphosphoryl)-alpha-mannosyl-(1->6)-2-(2-aminoethylphosphoryl)-alpha-mannosyl-(1->6)-alpha-2-(2-aminoethylphosphoryl)mannosyl-(1->4)-alpha-glucosaminyl]-O-acyl-1-phosphatidyl-1D-myo-inositol + diglyceride backbone -> pmet_r_0523_REV  (endoplasmic reticulum)
   Genes: GPI11 or GPI13

9. GPI-anchor assembly, step 9 (reversible) (No1)
   2.8144e-07 prot_Q06636 [cytoplasm] + pmet_r_0523_REV [endoplasmic reticulum] -> 6-O-{alpha-D-mannosyl-(1->2)-alpha-D-mannosyl-(1->6)-2-O-[(2-aminoethyl)phosphoryl]-alpha-D-mannosyl-(1->4)-alpha-D-glucosaminyl}-O-acyl-1-phosphatidyl-1D-myo-inositol [endoplasmic reticulum] + phosphatidylethanolamine backbone [endoplasmic reticulum]
   Genes: GPI11

10. GPI-anchor assembly, step 8 (reversible) (No1)
   6-O-{alpha-D-mannosyl-(1->2)-alpha-D-mannosyl-(1->6)-2-O-[(2-aminoethyl)phosphoryl]-alpha-D-mannosyl-(1->4)-alpha-D-glucosaminyl}-O-acyl-1-phosphatidyl-1D-myo-inositol [endoplasmic reticulum] + 3.9179e-06 prot_P30777 [cytoplasm] -> 6-O-{alpha-D-mannosyl-(1->6)-2-O-[(2-aminoethyl)phosphoryl]-alpha-D-mannosyl-(1->4)-alpha-D-glucosaminyl}-O-acyl-1-phosphatidyl-1D-myo-inositol [endoplasmic reticulum] + dolichyl D-mannosyl phosphate [endoplasmic reticulum]
   Genes: GPI10

11. GPI-anchor assembly, step 7 (reversible) (No1)
   6-O-{alpha-D-mannosyl-(1->6)-2-O-[(2-aminoethyl)phosphoryl]-alpha-D-mannosyl-(1->4)-alpha-D-glucosaminyl}-O-acyl-1-phosphatidyl-1D-myo-inositol [endoplasmic reticulum] + dolichyl phosphate [endoplasmic reticulum] + 3.9179e-06 prot_P38211 [cytoplasm] -> 6-O-{2-O-[(2-aminoethyl)phosphoryl]-alpha-D-mannosyl-(1->4)-alpha-D-glucosaminyl}-O-acyl-1-phosphatidyl-1D-myo-inositol [endoplasmic reticulum] + dolichyl D-mannosyl phosphate [endoplasmic reticulum]
   Genes: GPI18

12. GPI-anchor assembly, step 6 (reversible) (No1)
   6-O-{2-O-[(2-aminoethyl)phosphoryl]-alpha-D-mannosyl-(1->4)-alpha-D-glucosaminyl}-O-acyl-1-phosphatidyl-1D-myo-inositol [endoplasmic reticulum] + 2.8144e-07 prot_P36051 [cytoplasm] -> 6-O-[alpha-D-mannosyl-(1->4)-alpha-D-glucosaminyl]-O-acyl-1-phosphatidyl-1D-myo-inositol [endoplasmic reticulum] + phosphatidylethanolamine backbone [endoplasmic reticulum]
   Genes: MCD4

13. GPI-anchor assembly, step 5 (reversible) (No1)
   6-O-[alpha-D-mannosyl-(1->4)-alpha-D-glucosaminyl]-O-acyl-1-phosphatidyl-1D-myo-inositol [endoplasmic reticulum] + dolichyl phosphate [endoplasmic reticulum] + 3.9179e-06 prot_P25580 [cytoplasm] + 3.9179e-06 prot_P47088 [cytoplasm] -> 6-(alpha-D-glucosaminyl)-O-acyl-1-phosphatidyl-1D-myo-inositol [endoplasmic reticulum] + dolichyl D-mannosyl phosphate [endoplasmic reticulum]
   Genes: PBN1 and GPI14

14. acylation of GPI inositol at 2 position, GPI-anchor assembly, step 3 (reversible) (No1)
   6-(alpha-D-glucosaminyl)-O-acyl-1-phosphatidyl-1D-myo-inositol [endoplasmic reticulum] + CoA [endoplasmic reticulum] + 5.3112e-05 prot_P47026 [cytoplasm] -> 6-(alpha-D-glucosaminyl)-1-phosphatidyl-1D-myo-inositol [endoplasmic reticulum] + palmitoyl-CoA [endoplasmic reticulum]
   Genes: GWT1

15. GPI-anchor assembly, step 2 (reversible) (No1)
   6-(alpha-D-glucosaminyl)-1-phosphatidyl-1D-myo-inositol [endoplasmic reticulum] + acetate [endoplasmic reticulum] + H+ [endoplasmic reticulum] + 5.8603e-06 prot_P23797 [cytoplasm] -> 6-(N-acetyl-alpha-D-glucosaminyl)-1-phosphatidyl-1D-myo-inositol [endoplasmic reticulum] + H2O [endoplasmic reticulum]
   Genes: GPI12

16. GPI-anchor assembly, step 2 (No1)
   6-(N-acetyl-alpha-D-glucosaminyl)-1-phosphatidyl-1D-myo-inositol [endoplasmic reticulum] + H2O [endoplasmic reticulum] + 1.7253e-06 prot_P23797 [cytoplasm] -> 6-(alpha-D-glucosaminyl)-1-phosphatidyl-1D-myo-inositol [endoplasmic reticulum] + acetate [endoplasmic reticulum] + H+ [endoplasmic reticulum]
   Genes: GPI12

17. GPI-anchor assembly, step 9 (reversible) (No2)
   2.8144e-07 prot_Q07830 [cytoplasm] + pmet_r_0523_REV [endoplasmic reticulum] -> 6-O-{alpha-D-mannosyl-(1->2)-alpha-D-mannosyl-(1->6)-2-O-[(2-aminoethyl)phosphoryl]-alpha-D-mannosyl-(1->4)-alpha-D-glucosaminyl}-O-acyl-1-phosphatidyl-1D-myo-inositol [endoplasmic reticulum] + phosphatidylethanolamine backbone [endoplasmic reticulum]
   Genes: GPI13

18. GPI-anchor assembly, step 9 (No2)
   pmet_r_0523 [endoplasmic reticulum] + 2.8144e-07 prot_Q07830 [cytoplasm] -> 6-[6-(2-aminoethylphosphoryl)-alpha-mannosyl-(1->6)-2-(2-aminoethylphosphoryl)-alpha-mannosyl-(1->6)-alpha-2-(2-aminoethylphosphoryl)mannosyl-(1->4)-alpha-glucosaminyl]-O-acyl-1-phosphatidyl-1D-myo-inositol [endoplasmic reticulum] + diglyceride backbone [endoplasmic reticulum]
   Genes: GPI13

Genes: GWT1, GPI12, PBN1, GPI14, MCD4, GPI18, GPI10, GPI11, GPI13